De Novo Triacylglycerol Biosynthesis TG(22:0/22:5(7Z,10Z,13Z,16Z,19Z)/24:1(15Z)) (SMP0020037, PW020912)

Organism: Homo sapiens
Category: Metabolite Pathway / Metabolic

Description:
A triglyceride (TG, triacylglycerol, TAG, or triacylglyceride) is an ester derived from glycerol and three fatty acids. Triglycerides are the main constituents of body fat in humans and other animals, as well as vegetable fat. They are also present in the blood to enable the bidirectional transference of adipose fat and blood glucose from the liver, and are a major component of human skin oils. (Wikipedia) De novo biosynthesis of triglycerides is also known as the phosphatidic acid pathway, and it is mainly associated with the liver and adipose tissue. All membrane-localized enzymes are coloured dark green in the image. First, dihydroxyacetone phosphate (or glycerone phosphate) from glycolysis is used by the cytosolic enzyme glycerol-3-phosphate dehydrogenase [NAD(+)] to synthesize sn-glycerol 3-phosphate. Second, the mitochondrial outer membrane enzyme glycerol-3-phosphate acyltransferase esterifies an acyl-group to the sn-1 position of sn-glycerol 3-phosphate to form 1-acyl-sn-glycerol 3-phosphate (lysophosphatidic acid or LPA). The next three steps are localized to the endoplasmic reticulum membrane. The enzyme 1-acyl-sn-glycerol-3-phosphate acyltransferase converts LPA into phosphatidic acid (1,2-diacyl-sn-glycerol 3-phosphate) by esterifying an acyl-group to the sn-2 position of the glycerol backbone. Next, magnesium-dependent phosphatidate phosphatase catalyzes the conversion of phosphatidic acid into diacylglycerol. Last, the enzyme diacylglycerol O-acyltransferase synthesizes triacylglycerol from diacylglycerol and a fatty acyl-CoA.

Proteins:
Glycerol-3-phosphate acyltransferase 1, mitochondrial (GPAM, Q9HCL2); Glycerol-3-phosphate dehydrogenase [NAD(+)], cytoplasmic (GPD1, P21695); 1-acyl-sn-glycerol-3-phosphate acyltransferase alpha (AGPAT1, Q99943); Diacylglycerol O-acyltransferase 1 (DGAT1, O75907); Phosphatidate phosphatase LPIN1 (LPIN1, Q14693)

Metabolites:
Clupanodonoyl-CoA; Coenzyme A; DG(22:0/22:5(7Z,10Z,13Z,16Z,19Z)/0:0); Dihydroxyacetone phosphate; Docosanoyl-CoA; Glycerol 3-phosphate; Hydrogen Ion; LPA(22:0/0:0); NAD; NADH; Nervonoyl-CoA; PA(22:0/22:5(7Z,10Z,13Z,16Z,19Z)); Phosphate; TG(22:0/22:5(7Z,10Z,13Z,16Z,19Z)/24:1(15Z)); Water

Reactions and transport:
1. NADH + Dihydroxyacetone phosphate + Hydrogen Ion => NAD + Glycerol 3-phosphate; catalyst: Glycerol-3-phosphate dehydrogenase [NAD(+)], cytoplasmic (GPD1)
2. Docosanoyl-CoA + Glycerol 3-phosphate => Coenzyme A + LPA(22:0/0:0); catalyst: Glycerol-3-phosphate acyltransferase 1, mitochondrial (GPAM)
3. Clupanodonoyl-CoA + LPA(22:0/0:0) => Coenzyme A + PA(22:0/22:5(7Z,10Z,13Z,16Z,19Z)); catalyst: 1-acyl-sn-glycerol-3-phosphate acyltransferase alpha (AGPAT1)
4. Water + PA(22:0/22:5(7Z,10Z,13Z,16Z,19Z)) => DG(22:0/22:5(7Z,10Z,13Z,16Z,19Z)/0:0) + Phosphate; catalyst: Phosphatidate phosphatase LPIN1 (LPIN1)
5. Nervonoyl-CoA + DG(22:0/22:5(7Z,10Z,13Z,16Z,19Z)/0:0) => TG(22:0/22:5(7Z,10Z,13Z,16Z,19Z)/24:1(15Z)) + Coenzyme A; catalyst: Diacylglycerol O-acyltransferase 1 (DGAT1)

Linked pathways:
Glycolysis via Dihydroxyacetone phosphate

References:
PMID 18238778, PMID 21873652, PMID 16214399, PMID 8944226, PMID 24549054, PMID 7772607, PMID 14702039, PMID 17974005